Pathway: Arginine and proline metabolism - Lacticaseibacillus paracasei ATCC 334
KEGG pathway lca00330
Organism: Lacticaseibacillus paracasei ATCC 334 (Prokaryotes > Bacteria > Bacilli > Lacticaseibacillus)
The steps and any description are KEGG's general ones. This genome's genes are matched to them by orthology.
Only part of this genome's gene assignments is listed here.
Class: Metabolism > Amino acid metabolism

[Proline biosynthesis, glutamate => proline (module M00015, complete in this genome)]
(1) L-Glutamate => L-Glutamyl 5-phosphate. ATP + L-Glutamate <=> ADP + L-Glutamyl 5-phosphate (R00239, EC 2.7.2.11). Catalysed by glutamate 5-kinase: LSEI_2358.
(2) L-Glutamyl 5-phosphate => L-Glutamate 5-semialdehyde. L-Glutamate 5-semialdehyde + Orthophosphate + NADP+ <=> L-Glutamyl 5-phosphate + NADPH + H+ (R03313, EC 1.2.1.41). Catalysed by glutamate-5-semialdehyde dehydrogenase: LSEI_2357.
(3) L-Glutamate 5-semialdehyde <=> (S)-1-Pyrroline-5-carboxylate. L-Glutamate 5-semialdehyde <=> (S)-1-Pyrroline-5-carboxylate + H2O (R03314). Non-enzymatic.
(4) (S)-1-Pyrroline-5-carboxylate <=> L-Proline. L-Proline + NADP+ <=> (S)-1-Pyrroline-5-carboxylate + NADPH + H+ (R01251, EC 1.5.1.2). Catalysed by pyrroline-5-carboxylate reductase: LSEI_1809.

[Further reactions]
(S)-1-Pyrroline-5-carboxylate <=> L-Proline. L-Proline + NAD+ <=> (S)-1-Pyrroline-5-carboxylate + NADH + H+ (R01248, EC 1.5.1.2). Catalysed by pyrroline-5-carboxylate reductase: LSEI_1809.
L-Ornithine => Putrescine. L-Ornithine <=> Putrescine + CO2 (R00670, EC 4.1.1.17). Catalysed by ornithine decarboxylase: LSEI_1654.
4-Guanidinobutanamide => 4-Guanidinobutanoate. 4-Guanidinobutanamide + H2O <=> 4-Guanidinobutanoate + Ammonia (R03180, EC 3.5.1.4). Catalysed by amidase: LSEI_2282.
L-1-Pyrroline-3-hydroxy-5-carboxylate => Hydroxyproline. Hydroxyproline + NAD+ <=> L-1-Pyrroline-3-hydroxy-5-carboxylate + NADH + H+ (R03291, EC 1.5.1.2). Catalysed by pyrroline-5-carboxylate reductase: LSEI_1809.
L-1-Pyrroline-3-hydroxy-5-carboxylate => Hydroxyproline. Hydroxyproline + NADP+ <=> L-1-Pyrroline-3-hydroxy-5-carboxylate + NADPH + H+ (R03293, EC 1.5.1.2). Catalysed by pyrroline-5-carboxylate reductase: LSEI_1809.
Peptide => L-Proline. Peptide + H2O <=> L-Proline + Peptide (R00135, EC 3.4.11.5). Catalysed by proline iminopeptidase: LSEI_0750.

[Modules complete in this genome]
Proline biosynthesis, glutamate => proline (M00015)
